Retinol metabolism in Lactobacillus delbrueckii
Subsystem of Lactobacillus delbrueckii strain Lacto_22L (Tjmoutinho/Lactobacillus), a genome-scale metabolic model of Lactobacillus delbrueckii. It holds 4 reactions and 2 genes.
The model file names no subsystems; reactions are grouped by the subsystem or pathway that their identifiers have in BiGG, VMH, KEGG or MetaCyc, so a group may be only a fragment of its pathway.

reaction | equation | compartment | EC | gene rule | PMID
Palmitoyl-CoA:retinol O-acyltransferase | Palmitoyl-CoA + Retinol <=> CoA + Retinol palmitate | cytosol | 2.3.1.76 | 1584_._14_._peg_._1403 | -
Acyl-CoA:retinol O-acyltransferase | Retinol + Acyl-CoA <=> CoA + H+ + Retinyl ester | cytosol | 2.3.1.76 | 1584_._14_._peg_._1403 | -
Retinol:NAD+ oxidoreductase | NAD + Retinol <=> NADH + H+ + Retinal | cytosol | 1.1.1.1, 1.1.1.105 | 1584_._14_._peg_._660 | -
Palmitoyl-CoA:retinol O-acyltransferase | Palmitoyl-CoA + 11-cis-Retinol <=> CoA + 11-cis-Retinyl palmitate | cytosol | 2.3.1.76 | 1584_._14_._peg_._1403 | -

Genes: 1584_._14_._peg_._1403, 1584_._14_._peg_._660